Exchange/demand reaction in Staphylococcus aureus M0237
Subsystem of AGORA2 Staphylococcus aureus M0237, a genome-scale metabolic model of Staphylococcus aureus M0237, version 2.01. It holds 182 reactions and 112 genes.

reaction | equation | compartment | EC | gene rule | PMID
Demand for ATP, Cytosolic | ATP + H2O → ADP + H+ + phosphate | cytosol | - | - | -
DNA replication | → DNA replication | cytosol | - | SY5_RS14015 and SY5_RS12840 and SY5_RS11165 and SY5_RS10455 and unknown gene and SY5_RS06475 and SY5_RS10560 and SY5_RS11845 and SY5_RS12750 and SY5_RS17670 and SY5_RS10645 and SY5_RS06430 and unknown gene and SY5_RS11170 and SY5_RS12170 and SY5_RS12290 and SY5_RS14010 and (SY5_RS14650 or SY5_RS08400 or SY5_RS06015) and SY5_RS11735 and SY5_RS17690 and SY5_RS11840 and SY5_RS17695 and SY5_RS17675 | -
Protein biosynthesis | → Protein biosynthesis | cytosol | - | SY5_RS15385 and (SY5_RS06640 or SY5_RS0103045) and SY5_RS15280 and SY5_RS06820 and SY5_RS06810 and SY5_RS15325 and SY5_RS06505 and SY5_RS13985 and SY5_RS12235 and SY5_RS15265 and SY5_RS15275 and unknown gene and SY5_RS12575 and SY5_RS15370 and (SY5_RS11080 or SY5_RS15335) and SY5_RS06020 and SY5_RS15395 and SY5_RS12970 and SY5_RS15375 and SY5_RS07150 and SY5_RS15310 and SY5_RS15360 and SY5_RS15330 and SY5_RS15390 and SY5_RS10510 and SY5_RS12500 and SY5_RS06845 and SY5_RS15235 and SY5_RS15285 and SY5_RS06815 and SY5_RS12285 and SY5_RS15320 and SY5_RS15340 and SY5_RS15305 and SY5_RS10470 and SY5_RS14765 and SY5_RS12445 and SY5_RS15405 and SY5_RS15380 and SY5_RS15350 and SY5_RS06770 and SY5_RS12725 and SY5_RS06850 and SY5_RS12745 and SY5_RS13990 and SY5_RS06760 and SY5_RS12585 and SY5_RS15355 and SY5_RS11645 and SY5_RS17740 and SY5_RS15345 and (SY5_RS11075 or SY5_RS18030 or SY5_RS12115) and SY5_RS10580 and SY5_RS17710 and SY5_RS15315 and SY5_RS10595 and SY5_RS12655 and SY5_RS10075 and unknown gene and SY5_RS06010 and SY5_RS10080 and SY5_RS06600 and SY5_RS10360 and SY5_RS13995 and SY5_RS10675 and SY5_RS15400 and SY5_RS15240 and SY5_RS09070 and SY5_RS15365 and SY5_RS13115 and SY5_RS09705 and SY5_RS12730 and unknown gene and SY5_RS12505 and SY5_RS10760 and SY5_RS17665 and SY5_RS12920 | -
RNA transcription | → RNA transcription | cytosol | - | SY5_RS17660 and SY5_RS11660 and unknown gene and SY5_RS10590 and SY5_RS17770 and SY5_RS15270 and SY5_RS10725 and unknown gene and SY5_RS12165 and SY5_RS10555 and SY5_RS06830 and SY5_RS17765 and SY5_RS06835 | -
Boundary reactions, cytosol, leaves the system: 4-Hydroxy-benzyl alcohol; 5-deoxyribose; 5-Methylthio-D-ribose; S-Adenosyl-4-methylthio-2-oxobutanoate; Hydroquinone; Sodium; Biotin; 5-Deoxyadenosine; teichuronic acid (GlcA + GalNac, 45 repeating unit).
Boundary reactions, cytosol, both ways: 4,5-dihydroxy-2,3-pentanedione; Produced biomass; Peptidoglycan polymer (n-1 subunits); Sulfur.
Boundary reactions, extracellular space, both ways: 2-Oxobutanoate; 5-Aminosalicylic Acid (Mesalamine); 7-Aminoclonazepam; Acetate; N-Acetyl-5-Aminosalicylic Acid; Acetaldehyde; N-acetyl-D-glucosamine; N-Acetylisoniazid; N-acetylneuraminate; (R)-Acetoin; Adenine; Adenosine; Adenosylcobalamin; 2-Oxoglutarate; D-alanine; L-alanine; L-alanyl-L-aspartate; L-alanyl-L-glutamine; L-alanyl-L-glutamate; L-alanylglycine; L-alanyl-L-histidine; L-alanyl-L-leucine; L-alanyl-L-threonine; 7-Amino Nitrozepam; L-arabinose; Arbutin; L-arginine; Arsenobetaine; arsenite; arsenate; L-aspartate; Biotin; benzoate; Benzamide; calcium(2+); Cob(I)alamin; Cadmium; L-cysteinylglycine; Chloramphenicol; Choline; Choline sulfate; Citrate; Chloride; Carbon dioxide; Co2+; L-Carnitine; crotonobetaine; Cu2+; L-cysteine; Cytidine; Clonazepam; 2-deoxyadenosine; Deoxycytidine; Gemcitabine; 2,2-Difluorodeoxyuridine; Deoxyguanosine; Diacetyl; Deoxyinosine; 2-deoxy-D-ribose; Deoxyuridine; Ethanol; formaldehyde; Fe2+; Fe3+; Ferrichrome; Formate; D-Fructose; L-Fucose 1-phosphate; D-Glucose 6-phosphate; D-Galactose; galactitol; D-Glucosamine; gamma-butyrobetaine; D-glucose; D-gluconate; L-glutamine; L-glutamate; Glycine; Glycyl-L-asparagine; Glycyl-L-aspartate; glycine betaine; Glycerol; Glycerol 3-phosphate; Gly-Cys; Glycyl-L-glutamine; Glycyl-L-glutamate; Glycylleucine; Glycyl-L-methionine; Glycylphenylalanine; Glycylproline; Glycyl-L-tyrosine; proton; Water; Hydrogen sulfide; Hg2+; L-histidine; L-isoleucine; Inosine; Isoniazid; potassium; D-lactate; L-lactate; Lactose; L-leucine; L-lysine; L-malate; Maltose; Maltohexaose; maltotriose; D-Mannose; D-Mannose 6-phosphate; methanol; D-Methionine; L-methionine; L-methionyl-L-alanine; L-methionine-R-sulfoxide; L-Methionine Sulfoxide; magnesium; Mn2+; D-Mannitol; Menaquinone 7; Menaquinone 8; Sodium; Nicotinate; Nicotinamide; Nitrosochloramphenicol; Ammonium; nickel; Nitrite; Nitrate; Nitrazepam, Benzalin, Neozepam; O2; Ornithine; Lead; Protoheme; hydrogenphosphate; Pimelate; (R)-Pantothenate; Diphosphate; L-proline; Putrescine; R406; R788 (Fostamatinib); D-ribose; Riboflavin; Salicin; D-glucitol; D-serine; L-serine; Siroheme.
Boundary reactions, extracellular space, both ways: sulfate; Spermidine; Succinate; Sucrose; Thiamin; Thymidine; trimethylamine; Trimethylamine N-oxide; Trehalose; uracil; Urea; Uridine; L-valine; Xanthine; Zinc.